One subsystem of bin_7_acI-B2 (celawson87/reverseEcology), a genome-scale metabolic model of an organism or community that the file does not name: 5 reactions and 2 genes.
The model file names no subsystems; reactions are grouped by the subsystem or pathway that their identifiers have in BiGG, VMH, KEGG or MetaCyc, so a group may be only a fragment of its pathway.

- H2O + Methacrylyl-CoA ⇌ (S)-3-Hydroxyisobutyryl-CoA in the cytosol. (S)-3-Hydroxyisobutyryl-CoA hydro-lyase (EC 4.2.1.17), encoded by bin_7_acI-B2_CDS_2515.
- Dihydrolipoamide + Isovaleryl-CoA ⇌ CoA + S-(3-Methylbutanoyl)-dihydrolipoamide-E in the cytosol. 3-methylbutanoyl-CoA:enzyme N6-(dihydrolipoyl)lysine (EC 2.3.1.168), encoded by bin_7_acI-B2_CDS_3339.
- Dihydrolipoamide + 2-Methylbutyryl-CoA ⇌ CoA + S-(2-Methylbutanoyl)-dihydrolipoamide-E in the cytosol. (S)-2-methylbutanoyl-CoA:enzyme N6-(dihydrolipoyl)lysine (EC 2.3.1.168), encoded by bin_7_acI-B2_CDS_3339.
- 2-methyl-3-hydroxy-butyryl-CoA ⇌ H2O + Tiglyl-CoA in the cytosol. (2S,3S)-3-Hydroxy-2-methylbutanoyl-CoA hydro-liase (EC 4.2.1.17), encoded by bin_7_acI-B2_CDS_2515.
- Dihydrolipoamide + Isobutyryl-CoA ⇌ CoA + S-(2-Methylpropionyl)-dihydrolipoamide in the cytosol. 2-methylpropanoyl-CoA:enzyme N6-(dihydrolipoyl)lysine (EC 2.3.1.168), encoded by bin_7_acI-B2_CDS_3339.

Genes: bin_7_acI-B2_CDS_2515, bin_7_acI-B2_CDS_3339

Subsystem: Valine, leucine and isoleucine degradation